# De Novo Triacylglycerol Biosynthesis TG(22:2(13Z,16Z)/24:0/22:6(4Z,7Z,10Z,13Z,16Z,19Z)) (SMP0173585, PW175254)

Organism: Rattus norvegicus
Category: Metabolite Pathway / Metabolic
Propagated by homology from SMP0025037

## Description
A triglyceride (TG, triacylglycerol, TAG, or triacylglyceride) is an ester derived from glycerol and three fatty acids. Triglycerides are the main constituents of body fat in humans and other animals, as well as vegetable fat. They are also present in the blood to enable the bidirectional transference of adipose fat and blood glucose from the liver, and are a major component of human skin oils. (Wikipedia) De novo biosynthesis of triglycerides is also known as the phosphatidic acid pathway, and it is mainly associated with the liver and adipose tissue. All membrane-localized enzymes are coloured dark green in the image. First, dihydroxyacetone phosphate (or glycerone phosphate) from glycolysis is used by the cytosolic enzyme glycerol-3-phosphate dehydrogenase [NAD(+)] to synthesize sn-glycerol 3-phosphate. Second, the mitochondrial outer membrane enzyme glycerol-3-phosphate acyltransferase esterifies an acyl-group to the sn-1 position of sn-glycerol 3-phosphate to form 1-acyl-sn-glycerol 3-phosphate (lysophosphatidic acid or LPA). The next three steps are localized to the endoplasmic reticulum membrane. The enzyme 1-acyl-sn-glycerol-3-phosphate acyltransferase converts LPA into phosphatidic acid (1,2-diacyl-sn-glycerol 3-phosphate) by esterifying an acyl-group to the sn-2 position of the glycerol backbone. Next, magnesium-dependent phosphatidate phosphatase catalyzes the conversion of phosphatidic acid into diacylglycerol. Last, the enzyme diacylglycerol O-acyltransferase synthesizes triacylglycerol from diacylglycerol and a fatty acyl-CoA.

## Proteins
Glycerol-3-phosphate dehydrogenase [NAD(+)], cytoplasmic (Gpd1, Q5I0F4)

## Metabolites
Coenzyme A; DG(22:2(13Z,16Z)/24:0/0:0); Dihydroxyacetone phosphate; Docosadienoyl-CoA; Docosahexaenoyl-CoA; Glycerol 3-phosphate; Hydrogen Ion; LysoPA(22:2(13Z,16Z)/0:0); NAD; NADH; PA(22:2(13Z,16Z)/24:0); Phosphate; Tetracosanoyl-CoA  ; TG(22:2(13Z,16Z)/24:0/22:6(4Z,7Z,10Z,13Z,16Z,19Z)); Water

## Reactions among these elements
1. Dihydroxyacetone phosphate + NADH => Glycerol 3-phosphate + NAD; catalysed by Glycerol-3-phosphate dehydrogenase [NAD(+)], cytoplasmic
2. Docosadienoyl-CoA + Glycerol 3-phosphate => Coenzyme A + LysoPA(22:2(13Z,16Z)/0:0); catalysed by Glycerol-3-phosphate acyltransferase (Gpat2)
3. LysoPA(22:2(13Z,16Z)/0:0) + Tetracosanoyl-CoA   => Coenzyme A + PA(22:2(13Z,16Z)/24:0); catalysed by 1-Acyl-sn-glycerol-3-phosphate acyltransferase
4. PA(22:2(13Z,16Z)/24:0) + Water => DG(22:2(13Z,16Z)/24:0/0:0) + Phosphate; catalysed by Phosphatidate phosphatase
5. DG(22:2(13Z,16Z)/24:0/0:0) + Docosahexaenoyl-CoA => TG(22:2(13Z,16Z)/24:0/22:6(4Z,7Z,10Z,13Z,16Z,19Z)) + Coenzyme A; catalysed by Diacylglycerol O-acyltransferase

## References
PMID 15057822, PMID 22673903